(5Z)-dodecenoate biosynthesis II in an organism or community that the file does not name
Subsystem of SRR22360839_bin.3 (ParkinsonLab/Chicken_microbiome), a genome-scale metabolic model of an organism or community that the file does not name. It holds 32 reactions and 4 genes.

- H+ + NADH + But-2-enoyl-[acyl-carrier protein] -> NAD + Butyryl-ACP in the cytosol. Butyryl-[acyl-carrier protein]:malonyl-CoA C-acyltransferase(decarboxylating, oxoacyl- and enoyl-reducing) (EC 1.3.1.9), encoded by k141_114782_1231_2172.
- H+ + Butyryl-ACP + Malonyl-acyl-carrierprotein- -> CO2 + ACP + 3-Oxohexanoyl-[acp] in the cytosol. butyryl-[acyl-carrier protein]:malonyl-[acyl-carrier-protein] C-acyltransferase (decarboxylating) (EC 2.3.1.179, 2.3.1.41), encoded by k141_114782_237_1208 or k141_35842_1946_978 or k141_52095_2_1033.
- H+ + NADH + (2E)-Tetradecenoyl-[acp] -> NAD + Myristoyl-ACP in the cytosol. Tetradecanoyl-[acyl-carrier protein]:malonyl-CoA C-acyltransferase(decarboxylating, oxoacyl- and enoyl-reducing) (EC 1.3.1.9), encoded by k141_114782_1231_2172.
- H+ + Myristoyl-ACP + Malonyl-acyl-carrierprotein- -> CO2 + ACP + 3-oxohexadecanoyl-acp in the cytosol. Tetradecanoyl-[acyl-carrier protein]:malonyl-[acyl-carrier-protein] C-acyltransferase (decarboxylating) (EC 2.3.1.179, 2.3.1.41), encoded by k141_114782_237_1208 or k141_35842_1946_978 or k141_52095_2_1033.
- H+ + NADH + (2E)-Dodecenoyl-[acp] -> NAD + Dodecanoyl-ACP in the cytosol. Dodecanoyl-[acyl-carrier protein]:malonyl-CoA C-acyltransferase(decarboxylating, oxoacyl- and enoyl-reducing) (EC 1.3.1.9), encoded by k141_114782_1231_2172.
- H+ + Dodecanoyl-ACP + Malonyl-acyl-carrierprotein- -> CO2 + ACP + 3-oxotetradecanoyl-acp in the cytosol. dodecanoyl-[acyl-carrier-protein]:malonyl-[acyl-carrier-protein] C-acyltransferase (decarboxylating) (EC 2.3.1.179, 2.3.1.41), encoded by k141_114782_237_1208 or k141_35842_1946_978 or k141_52095_2_1033.
- H+ + NADH + (2E)-Octenoyl-[acp] -> NAD + Octanoyl-ACP in the cytosol. Octanoyl-[acyl-carrier protein]:malonyl-CoA C-acyltransferase(decarboxylating, oxoacyl- and enoyl-reducing) (EC 1.3.1.9), encoded by k141_114782_1231_2172.
- H+ + Octanoyl-ACP + Malonyl-acyl-carrierprotein- -> CO2 + 3-oxodecanoyl-acp + ACP in the cytosol. Octanoyl-[acyl-carrier protein]:malonyl-[acyl-carrier-protein] C-acyltransferase (decarboxylating) (EC 2.3.1.179, 2.3.1.41), encoded by k141_114782_237_1208 or k141_35842_1946_978 or k141_52095_2_1033.
- H+ + NADH + (2E)-Hexenoyl-[acp] -> NAD + Hexanoyl-ACP in the cytosol. Hexanoyl-[acyl-carrier protein]:malonyl-CoA C-acyltransferase(decarboxylating, oxoacyl- and enoyl-reducing) (EC 1.3.1.9), encoded by k141_114782_1231_2172.
- H+ + Hexanoyl-ACP + Malonyl-acyl-carrierprotein- -> CO2 + ACP + 3-oxooctanoyl-acp in the cytosol. hexanoyl-[acyl-carrier protein]:malonyl-[acyl-carrier-protein] C-acyltransferase (decarboxylating) (EC 2.3.1.179, 2.3.1.41), encoded by k141_114782_237_1208 or k141_35842_1946_978 or k141_52095_2_1033.
- H+ + NADH + (2E)-Decenoyl-[acp] -> NAD + Decanoyl-ACP in the cytosol. Decanoyl-[acyl-carrier protein]:malonyl-CoA C-acyltransferase(decarboxylating, oxoacyl- and enoyl-reducing) (EC 1.3.1.9), encoded by k141_114782_1231_2172.
- H+ + Decanoyl-ACP + Malonyl-acyl-carrierprotein- -> CO2 + ACP + 3-oxododecanoyl-acp in the cytosol. Decanoyl-[acyl-carrier protein]:malonyl-[acyl-carrier-protein] C-acyltransferase (decarboxylating) (EC 2.3.1.179, 2.3.1.41), encoded by k141_114782_237_1208 or k141_35842_1946_978 or k141_52095_2_1033.
- H+ + NADH + (2E)-Hexadecenoyl-[acp] -> NAD + hexadecanoyl-acp in the cytosol. Hexadecanoyl-[acyl-carrier protein]:malonyl-CoA C-acyltransferase(decarboxylating, oxoacyl- and enoyl-reducing) (EC 1.3.1.9), encoded by k141_114782_1231_2172.
- H+ + NADH + trans-2,3-Dehydroacyl-[acyl-carrier protein] -> NAD + Acyl-[acyl-carrier protein] in the cytosol. acyl-[acyl-carrier-protein]:NAD+ oxidoreductase (EC 1.3.1.9), encoded by k141_114782_1231_2172.
- H+ + NADH + (2E)-Octadecenoyl-[acp] -> NAD + Stearoyl-[acyl-carrier protein] in the cytosol. rxn07579 (EC 1.3.1.9), encoded by k141_114782_1231_2172.
- H+ + Malonyl-acyl-carrierprotein- + cis-dec-3-enoyl-[acyl-carrier protein] -> CO2 + ACP + 3-oxo-cis-dodec-5-enoyl-[acyl-carrier protein] in the cytosol. 3-oxoacyl-[acyl-carrier-protein] synthase (n-C12:1) (EC 2.3.1.179, 2.3.1.41), encoded by k141_35842_1946_978 or k141_52095_2_1033.
- H+ + NADH + trans-3-cis-5-dodecenoyl-[acyl-carrier protein] <-> NAD + cis-dodec-5-enoyl-[acyl-carrier protein] in the cytosol. enoyl-[acyl-carrier-protein] reductase (NADH) (n-C12:1) (EC 1.3.1.9), encoded by k141_114782_1231_2172.
- H+ + Malonyl-acyl-carrierprotein- + cis-dodec-5-enoyl-[acyl-carrier protein] -> CO2 + ACP + 3-oxo-cis-myristol-7-eoyl-[acyl-carrier protein] in the cytosol. 3-oxoacyl-[acyl-carrier-protein] synthase (n-C14:1) (EC 2.3.1.179, 2.3.1.41), encoded by k141_35842_1946_978 or k141_52095_2_1033.
- H+ + NADH + trans-3-cis-7-myristoleoyl-[acyl-carrier protein] <-> NAD + Tetradecenoyl-ACP in the cytosol. enoyl-[acyl-carrier-protein] reductase (NADH) (n-C14:1) (EC 1.3.1.9), encoded by k141_114782_1231_2172.
- H+ + Malonyl-acyl-carrierprotein- + Tetradecenoyl-ACP -> CO2 + ACP + 3-oxo-cis-palm-9-eoyl-[acyl-carrier protein] in the cytosol. 3-oxoacyl-[acyl-carrier-protein] synthase (n-C16:1) (EC 2.3.1.179, 2.3.1.41), encoded by k141_35842_1946_978 or k141_52095_2_1033.
- H+ + NADH + (2E)-Hexadecenoyl-[acp] -> NAD + Palmitoyl-ACP in the cytosol. trans hexadecenoyl-[acp] reductase (EC 1.3.1.9), encoded by k141_114782_1231_2172.
- H+ + Malonyl-acyl-carrierprotein- + Palmitoyl-ACP -> CO2 + ACP + 3-Oxooctadecanoyl-[acyl-carrier protein] in the cytosol. 3-oxoacyl-[acyl-carrier-protein] synthase (n-C18:0) (EC 2.3.1.179, 2.3.1.41), encoded by k141_35842_1946_978 or k141_52095_2_1033.
- H+ + NADH + trans-3-cis-9-palmitoleoyl-[acyl-carrier protein] <-> NAD + Hexadecenoyl-ACP in the cytosol. enoyl-[acyl-carrier-protein] reductase (NADH) (n-C16:1) (EC 1.3.1.9), encoded by k141_114782_1231_2172.
- H+ + Malonyl-acyl-carrierprotein- + Hexadecenoyl-ACP -> CO2 + ACP + 3-oxo-cis-vacc-11-enoyl-[acyl-carrier protein] in the cytosol. 3-oxoacyl-[acyl-carrier-protein] synthase (n-C18:1) (EC 2.3.1.179, 2.3.1.41), encoded by k141_35842_1946_978 or k141_52095_2_1033.
- H+ + NADH + trans-3-cis-11-vacceoyl-[acyl-carrier protein] <-> NAD + Octadecenoyl-ACP in the cytosol. enoyl-[acyl-carrier-protein] reductase (NADH) (n-C18:1) (EC 1.3.1.9), encoded by k141_114782_1231_2172.
- 12 H+ + 8 NADPH + 4 Malonyl-acyl-carrierprotein- + Iso-C6:0 ACP -> 4 H2O + 4 CO2 + 8 NADP + 4 ACP + Iso-C14:0 ACP in the cytosol. b-ketoacyl synthetase (Iso-C14:0) (EC 2.3.1.179, 2.3.1.41), encoded by k141_35842_1946_978 or k141_52095_2_1033.
- 12 H+ + 8 NADPH + 4 Malonyl-acyl-carrierprotein- + Iso-C7:0 ACP -> 4 H2O + 4 CO2 + 8 NADP + 4 ACP + iso-C15:0 ACP in the cytosol. b-ketoacyl synthetase (Iso-C15:0) (EC 2.3.1.179, 2.3.1.41), encoded by k141_35842_1946_978 or k141_52095_2_1033.
- 15 H+ + 10 NADPH + 5 Malonyl-acyl-carrierprotein- + Fatty Acid (n-C5:0 ACP) -> 5 H2O + 5 CO2 + 10 NADP + 5 ACP + pentadecanoyl-ACP (n-C15:0ACP) in the cytosol. b-ketoacyl synthetase (C15:0) (EC 2.3.1.179, 2.3.1.41), encoded by k141_35842_1946_978 or k141_52095_2_1033.
- 15 H+ + 10 NADPH + 5 Malonyl-acyl-carrierprotein- + Iso-C6:0 ACP -> 5 H2O + 5 CO2 + 10 NADP + 5 ACP + Iso-C16:0 ACP in the cytosol. b-ketoacyl synthetase (Iso-C16:0) (EC 2.3.1.179, 2.3.1.41), encoded by k141_35842_1946_978 or k141_52095_2_1033.
- 18 H+ + 12 NADPH + 6 Malonyl-acyl-carrierprotein- + Fatty Acid (n-C5:0 ACP) -> 6 H2O + 6 CO2 + 12 NADP + 6 ACP + heptadecanoyl-ACP (n-C17:0ACP) in the cytosol. b-ketoacyl synthetase (C17:0) (EC 2.3.1.179, 2.3.1.41), encoded by k141_35842_1946_978 or k141_52095_2_1033.
- H+ + Malonyl-acyl-carrierprotein- -> CO2 + Acetyl-ACP in the cytosol. MALONYL-ACPDECARBOX-RXN (EC 2.3.1.179, 2.3.1.41), encoded by k141_35842_1946_978 or k141_52095_2_1033.
- H+ + Malonyl-acyl-carrierprotein- + Acetyl-ACP -> CO2 + ACP + Acetoacetyl-ACP in the cytosol. Acyl-[acyl-carrier-protein]:malonyl-[acyl-carrier-protein] C-acyltransferase (decarboxylating) (EC 2.3.1.179, 2.3.1.41), encoded by k141_114782_237_1208 or k141_35842_1946_978 or k141_52095_2_1033.